One subsystem of AGORA2 Escherichia coli KTE226, a genome-scale metabolic model of Escherichia coli KTE226, version 2.01: 5 reactions and 6 genes.

- D-arabino-6-Phospho-hex-3-ulose <=> D-Fructose 6-phosphate in the cytosol. 6-phospho-3-hexuloisomerase (EC 5.3.1.27), encoded by WP_000339041.1 or (A17Q_RS01735 or WP_001149592.1). MetaNetX MNXR85335.
- alpha,beta-Dihydroxyethyl-ThDP + formaldehyde <=> glycerone + H+ + Thiamine diphosphate in the cytosol. alpha,beta-Dihydroxyethyl-TPP:formaldehyde glycolaldehydetransferase, encoded by WP_000006816.1.
- formaldehyde + D-xylulose 5-phosphate(2-) <=> glycerone + Glyceraldehyde 3-phosphate in the cytosol. D-Xylulose-5-phosphate:formaldehyde glycolaldehydetransferase, encoded by WP_000006816.1.
- hydroxymethylglutathione + NAD+ <=> S-formylglutathionate(1-) + H+ + NADH in the cytosol. formaldehyde dehydrogenase (EC 1.1.1, 1.1.1.284), encoded by A17Q_RS18410 or WP_000842109.1. MetaNetX MNXR2062.
- S-(hydroxymethyl)glutathione(1-) + NADP+ <=> S-formylglutathionate(1-) + H+ + NADPH in the cytosol. S-(hydroxymethyl)glutathione:NADP+ oxidoreductase (EC 1.1.1.284), encoded by A17Q_RS18410 or WP_000842109.1. MetaNetX MNXR8605.

Subsystem: Methane metabolism